One subsystem of sf301 (PaulineGHG/aucomana), a genome-scale metabolic model of an organism or community that the file does not name: 3 reactions and 6 genes.

1. chorismate mutase-P and prephenate dehydratase
   chorismate ⇌ prephenate  (cytosol)
   Genes: (SF2659) or (SF2660)

2. chorismate mutase-T and prephenate dehydrogenase
   prephenate + NAD+ → NADH + CO2 + 3-(4-hydroxyphenyl)pyruvate  (cytosol)
   Genes: SF2660

3. aspartate aminotransferase
   L-tyrosine + 2-oxoglutarate ⇌ 3-(4-hydroxyphenyl)pyruvate + L-glutamate  (cytosol)
   Genes: (SF4151) or (SF0925) or (SF2366) or (SF2445)

Subsystem: L-tyrosine biosynthesis I